Valine, leucine and isoleucine degradation in Vibrio cholerae O1 str. 2010EL-1786
Subsystem of Path2Models BMID000000140810, a genome-scale metabolic model of Vibrio cholerae O1 str. 2010EL-1786. It holds 17 reactions and 14 genes.
The model assigns no subsystems; reactions are grouped by the KEGG pathway of their KEGG reaction, so a group may be only a fragment of its pathway. Arrows are two-way because the pipeline did not curate directions.

1. Acetyl-CoA:acetyl-CoA C-acetyltransferase, EC 2.3.1.16, 2.3.1.9
   CoA + acetoacetyl-CoA(4-) <-> 2 acetyl-CoA(4-)  (intracellular)
   Genes: Vch1786_II0374

2. 3-Hydroxyisopentyl-CoA hydro-lyase, EC 4.2.1.17
   H2O + 3-methylbut-2-enoyl-CoA <-> 3-hydroxyisovaleryl-CoA  (intracellular)
   Genes: Vch1786_I0550 or Vch1786_I2427

3. (2S,3S)-3-Hydroxy-2-methylbutanoyl-CoA hydro-liase, EC 4.2.1.17
   H2O + 2-methylbut-2-enoyl-CoA <-> (2S,3S)-3-hydroxy-2-methylbutanoyl-CoA(4-)  (intracellular)
   Genes: Vch1786_I0550 or Vch1786_I2427

4. (2S,3S)-3-hydroxy-2-methylbutanoyl-CoA:NAD+ oxidoreductase, EC 1.1.1.178, 1.1.1.35
   H(+) + NADH(2-) + 2-methylacetoacetyl-CoA(4-) <-> (2S,3S)-3-hydroxy-2-methylbutanoyl-CoA(4-) + NAD(+)  (intracellular)
   Genes: Vch1786_I0550 or Vch1786_I2427

5. enzyme N6-(dihydrolipoyl)lysine:NAD+ oxidoreductase, EC 1.8.1.4
   H(+) + NADH(2-) + Enzyme N6-(lipoyl)lysine <-> dihydrolipoylprotein + NAD(+)  (intracellular)
   Genes: Vch1786_I1902 or Vch1786_I2133 or Vch1786_I1579 or Vch1786_I1580 or Vch1786_I1903 or Vch1786_I1904

6. (S)-2-methylbutanoyl-CoA:enzyme N6-(dihydrolipoyl)lysine S-(2-methylbutanoyl)transferase, EC 2.3.1.168
   dihydrolipoylprotein + 2-methylbutanoyl-CoA <-> CoA + [Dihydrolipoyllysine-residue (2-methylpropanoyl)transferase] S-(2-methylbutanoyl)dihydrolipoyllysine  (intracellular)
   Genes: Vch1786_I1902 or Vch1786_I2133

7. R07604, EC 1.2.4.4
   H(+) + [Dihydrolipoyllysine-residue (2-methylpropanoyl)transferase] S-(2-methylbutanoyl)dihydrolipoyllysine + Thiamine diphosphate <-> 2-Methyl-1-hydroxybutyl-TPP + Enzyme N6-(lipoyl)lysine  (intracellular)
   Genes: Vch1786_I1902 or Vch1786_I2133

8. R07603, EC 1.2.4.4
   2 H(+) + (S)-3-methyl-2-oxovalerate + Thiamine diphosphate <-> CO(2) + 2-Methyl-1-hydroxybutyl-TPP  (intracellular)
   Genes: Vch1786_I1902 or Vch1786_I2133

9. 3-Hydroxy-2-methylpropanoate:NAD+ oxidoreductase, EC 1.1.1.31, 1.1.1.35
   3-hydroxy-2-isobutyrate + NAD(+) <-> H(+) + NADH(2-) + (S)-methylmalonate semialdehyde  (intracellular)
   Genes: Vch1786_I0550 or Vch1786_I2427

10. (S)-Methylmalonate semialdehyde:NAD+ oxidoreductase, EC 1.2.1.3
   H2O + NAD(+) + (S)-methylmalonate semialdehyde <-> 2 H(+) + NADH(2-) + methylmalonate(2-)  (intracellular)
   Genes: Vch1786_I0326 or Vch1786_I1312

11. L-leucine:NAD+ oxidoreductase (deaminating), EC 1.4.1.9
   H(+) + NADH(2-) + NH4(+) + 4-methyl-2-oxopentanoate <-> L-leucine zwitterion + H2O + NAD(+)  (intracellular)
   Genes: Vch1786_I2383

12. L-Leucine:2-oxoglutarate aminotransferase, EC 2.6.1.42, 2.6.1.6, 2.6.1.67
   4-methyl-2-oxopentanoate + L-glutamate <-> L-leucine zwitterion + 2-oxoglutarate  (intracellular)
   Genes: Vch1786_I2383

13. L-Valine:2-oxoglutarate aminotransferase, EC 2.6.1.42, 2.6.1.6
   3-methyl-2-oxobutanoate + L-glutamate <-> L-valine zwitterion + 2-oxoglutarate  (intracellular)
   Genes: Vch1786_I2383 or Vch1786_I1469 or Vch1786_I2393

14. L-Isoleucine:2-oxoglutarate aminotransferase, EC 2.6.1.42, 2.6.1.67
   2-oxoglutarate + L-isoleucine zwitterion <-> (S)-3-methyl-2-oxovalerate + L-glutamate  (intracellular)
   Genes: Vch1786_I2383

15. L-Isoleucine:oxygen oxidoreductase (deaminating), EC 1.4.3.2
   H2O + L-isoleucine zwitterion + dioxygen <-> NH4(+) + hydrogen peroxide + (S)-3-methyl-2-oxovalerate  (intracellular)
   Genes: Vch1786_I2383

16. L-Valine:NAD+ oxidoreductase(deaminating), EC 1.4.1.23, 1.4.1.9
   H(+) + NADH(2-) + NH4(+) + 3-methyl-2-oxobutanoate <-> L-valine zwitterion + H2O + NAD(+)  (intracellular)
   Genes: Vch1786_I1469 or Vch1786_I2383 or Vch1786_I2393

17. (S)-3-Hydroxyisobutyryl-CoA hydro-lyase, EC 4.2.1.17
   H2O + methacrylyl-CoA <-> (S)-3-hydroxyisobutyryl-CoA  (intracellular)
   Genes: Vch1786_I0550 or Vch1786_I2427